Pyrimidine metabolism in an organism or community that the file does not name
Subsystem of metabolic-reactions (AgileBioFoundry/synelcyc), a genome-scale metabolic model of an organism or community that the file does not name. It holds 3 reactions.
The model file names no subsystems; reactions are grouped by the subsystem or pathway that their identifiers have in BiGG, VMH, KEGG or MetaCyc, so a group may be only a fragment of its pathway.

- 5-methylcytosine + H2O + H+ <=> thymine + ammonium in the CCO-CYTOSOL. 5-Methylcytosine aminohydrolase (EC 3.5.4.1), no gene assigned.
- H+ + CTP + H2O <=> UTP + ammonium in the CCO-CYTOSOL. CTP aminohydrolase (EC 3.5.4.13), no gene assigned.
- ATP + UTP + ammonium => ADP + phosphate + CTP + 2 H+ in the CCO-CYTOSOL. UTP:ammonia ligase(ADP-forming), no gene assigned.